One subsystem of Path2Models BMID000000141349, a genome-scale metabolic model of Clostridium acetobutylicum DSM 1731: 28 reactions and 52 genes.
The model assigns no subsystems; reactions are grouped by the KEGG pathway of their KEGG reaction, so a group may be only a fragment of its pathway. Arrows are two-way because the pipeline did not curate directions.

1. D-fructose-1,6-bisphosphate D-glyceraldehyde-3-phosphate-lyase (glycerone-phosphate-forming), EC 4.1.2.13
   D-fructofuranose 1,6-bisphosphate(4-) <-> D-glyceraldehyde 3-phosphate + glycerone phosphate  (intracellular)
   Genes: fba [SMB_G0843] or SMB_RS19495 [SMB_P063] or MetaCyc_GIVN_3935_MONOMER or MetaCyc_GIVN_883_MONOMER

2. ATP:glycerone phosphotransferase, EC 2.7.1.29
   H(+) + ADP + glycerone phosphate <-> ATP + glycerone  (intracellular)

3. ATP:D-fructose-6-phosphate 1-phosphotransferase, EC 2.7.1.11
   H(+) + D-fructofuranose 1,6-bisphosphate(4-) + ADP <-> ATP + beta-D-fructofuranose 6-phosphate(2-)  (intracellular)
   Genes: pfkA [SMB_G0527] or glpX [SMB_G1106] or SMB_RS08130 [SMB_G1597] or MetaCyc_GIVN_567_MONOMER

4. D-Fructose-1,6-bisphosphate 1-phosphohydrolase, EC 3.1.3.11
   H2O + D-fructofuranose 1,6-bisphosphate(4-) <-> beta-D-fructofuranose 6-phosphate(2-) + phosphate  (intracellular)
   Genes: glpX [SMB_G1106] or SMB_RS08130 [SMB_G1597] or pfkA [SMB_G0527] or MetaCyc_GIVN_1151_MONOMER or MetaCyc_GIVN_1641_MONOMER

5. D-arabino-hex-3-ulose-6-phosphate isomerase, EC 5.3.1.27
   beta-D-fructofuranose 6-phosphate(2-) <-> D-arabino-hex-3-ulose 6-phosphate(2-)  (intracellular)
   Genes: hxlB [SMB_G0405] or MetaCyc_GIVN_446_MONOMER

6. D-arabino-hex-3-ulose-6-phosphate formaldehyde-lyase (D-ribulose-5-phosphate-forming), EC 4.1.2.-, 4.1.2.43
   D-ribulose 5-phosphate(2-) + formaldehyde <-> D-arabino-hex-3-ulose 6-phosphate(2-)  (intracellular)
   Genes: SMB_RS02195 [SMB_G0404] or MetaCyc_GIVN_445_MONOMER

7. acetyl-CoA:phosphate acetyltransferase, EC 2.3.1.8
   CoA + acetyl phosphate(2-) <-> acetyl-CoA(4-) + phosphate  (intracellular)
   Genes: pta [SMB_G1767] or MetaCyc_GIVN_1809_MONOMER

8. pyruvate:ferredoxin 2-oxidoreductase (CoA-acetylating), EC 1.2.7.-, 1.2.7.1
   H(+) + CO(2) + reduced ferredoxin + acetyl-CoA(4-) <-> CoA + oxidized ferredoxin + pyruvate  (intracellular)
   Genes: nifJ [SMB_G2262] or nifJ [SMB_G2534] or pflB [SMB_G0997] or MetaCyc_GIVN_2300_MONOMER or MetaCyc_GIVN_2576_MONOMER

9. carbon-monoxide,water:ferredoxin oxidoreductase, EC 1.2.7.4
   CO(2) + reduced ferredoxin <-> oxidized ferredoxin + H2O + carbon monoxide(1+)  (intracellular)
   Genes: cooS [SMB_G0117] or cooS [SMB_G2533]

10. carbon monoxide dehydrogenase/acetyl-CoA synthase (CODH/ACS), EC 1.2.7.4, 1.2.99.2, 2.1.1.245, 2.3.1.-, 2.3.1.169
   H(+) + acetyl-CoA(4-) + 5,6,7,8-tetrahydromethanopterin(3-) <-> CoA + 5-methyl-5,6,7,8-tetrahydromethanopterin + carbon monoxide(1+)  (intracellular)
   Genes: cooS [SMB_G0117] or cooS [SMB_G2533]

11. ATP:pyruvate,water phosphotransferase, EC 2.7.9.2
   H2O + pyruvate + ATP <-> 2 H(+) + AMP + phosphoenolpyruvate + phosphate  (intracellular)
   Genes: ppsA [SMB_G0546] or SMB_RS04240 [SMB_G0817] or pyk [SMB_G0528] or pyk [SMB_G1054] or MetaCyc_GIVN_586_MONOMER or MetaCyc_GIVN_853_MONOMER or MetaCyc_GIVN_857_MONOMER

12. 2-phospho-D-glycerate hydro-lyase (phosphoenolpyruvate-forming), EC 4.2.1.11
   H2O + phosphoenolpyruvate <-> 2-phospho-D-glycerate  (intracellular)
   Genes: eno [SMB_G0727] or MetaCyc_GIVN_768_MONOMER

13. 2-Phospho-D-glycerate 2,3-phosphomutase, EC 5.4.2.1, 5.4.2.4
   3-phospho-D-glycerate <-> 2-phospho-D-glycerate  (intracellular)
   Genes: SMB_RS00940 [SMB_G0170] or gpmI [SMB_G0726] or gpmA [SMB_G2776] or SMB_RS15465 [SMB_G3057] or MetaCyc_GIVN_767_MONOMER or MetaCyc_GIVN_2842_MONOMER or MetaCyc_GIVN_3127_MONOMER

14. Acetate:CoA ligase (AMP-forming), EC 6.2.1.1
   diphosphate(3-) + AMP + acetyl-CoA(4-) <-> CoA + acetate + ATP  (intracellular)

15. ATP:acetate phosphotransferase, EC 2.7.2.1, 2.7.2.15
   acetyl phosphate(2-) + ADP <-> acetate + ATP  (intracellular)
   Genes: SMB_RS08975 [SMB_G1768] or MetaCyc_GIVN_1810_MONOMER

16. (R)-2-phospho-3-sulfolactate phosphohydrolase, EC 3.1.3.71
   (2R)-2-O-phosphonato-3-sulfonatolactate(4-) + H2O <-> (R)-3-sulfolactate + phosphate  (intracellular)
   Genes: SMB_RS16580 [SMB_G3269] or MetaCyc_GIVN_3353_MONOMER

17. 3-Phosphoserine:2-oxoglutarate aminotransferase, EC 2.6.1.52
   2-oxoglutarate + O-phospho-L-serine <-> 3-phospho-hydroxypyruvate + L-glutamate  (intracellular)
   Genes: MetaCyc_GIVN_19_MONOMER

18. 3-Phospho-D-glycerate:NAD+ 2-oxidoreductase, EC 1.1.1.95
   H(+) + NADH(2-) + 3-phospho-hydroxypyruvate <-> 3-phospho-D-glycerate + NAD(+)  (intracellular)
   Genes: SMB_RS00100 [SMB_G0015] or MetaCyc_GIVN_20_MONOMER or MetaCyc_GIVN_99_MONOMER or MetaCyc_GIVN_414_MONOMER

19. D-Glycerate:NAD+ 2-oxidoreductase, EC 1.1.1.26, 1.1.1.29, 1.1.1.79, 1.1.1.81
   H(+) + NADH(2-) + 3-hydroxypyruvate <-> D-glycerate + NAD(+)  (intracellular)
   Genes: SMB_RS15090 [SMB_G2981] or MetaCyc_GIVN_3051_MONOMER

20. S-(hydroxymethyl)glutathione dehydrogenase, EC 1.-.-.-, 1.1.1.284
   H(+) + NADH(2-) + S-formylglutathionate(1-) <-> S-(hydroxymethyl)glutathione(1-) + NAD(+)  (intracellular)
   Genes: SMB_RS17290 [SMB_G3412]

21. S-(hydroxymethyl)glutathione synthase, EC 4.4.1.22
   formaldehyde + glutathione <-> S-(hydroxymethyl)glutathione(1-)  (intracellular)

22. Formate:NAD+ oxidoreductase, EC 1.2.1.2
   formate + NAD(+) <-> NADH(2-) + CO(2)  (intracellular)
   Genes: MetaCyc_GIVN_99_MONOMER

23. formate:NADP+ oxidoreductase, EC 1.2.1.2, 1.2.1.43
   formate + NADP(+) <-> CO(2) + NADPH  (intracellular)

24. (S)-malate:NAD+ oxidoreductase, EC 1.1.1.299, 1.1.1.37, 1.1.1.38
   H(+) + NADH(2-) + oxaloacetate <-> NAD(+) + (S)-malate  (intracellular)

25. O-phospho-L-serine phosphohydrolase, EC 3.1.3.2, 3.1.3.26, 3.1.3.3, 3.1.3.8
   H2O + O-phospho-L-serine <-> L-serine + phosphate  (intracellular)
   Genes: MetaCyc_GIVN_1693_MONOMER or MetaCyc_GIVN_2298_MONOMER

26. 5,10-Methylenetetrahydrofolate:glycine hydroxymethyltransferase, EC 2.1.2.1
   (6R)-5,10-methylenetetrahydrofolate + H2O + glycine <-> L-serine + (6S)-5,6,7,8-tetrahydrofolate  (intracellular)
   Genes: glyA [SMB_G2297] or MetaCyc_GIVN_2335_MONOMER

27. 5,10-methylenetetrahydromethanopterin:glycine hydroxymethyltransferase, EC 2.1.2.-, 2.1.2.1
   H2O + glycine + 5,10-methylenetetrahydromethanopterin(3-) <-> L-serine + 5,6,7,8-tetrahydromethanopterin(3-)  (intracellular)
   Genes: glyA [SMB_G2297]

28. L-Serine:glyoxylate aminotransferase, EC 2.6.1.45
   L-serine + glyoxylate <-> glycine + 3-hydroxypyruvate  (intracellular)
   Genes: glyA [SMB_G2297]

Subsystem: Methane metabolism